One subsystem of AGORA2 Enterococcus faecalis B4638, a genome-scale metabolic model of Enterococcus faecalis B4638, version 2.01: 11 reactions and 12 genes.

1. adenylsuccinate lyase, EC 4.3.2.2
   N6-(1,2-Dicarboxyethyl)-AMP ⇌ AMP + Fumarate  (cytosol)
   Genes: SQM_RS16010

2. adenylosuccinate lyase, EC 4.3.2.2
   (S)-2-[5-Amino-1-(5-phospho-D-ribosyl)imidazole-4-carboxamido]succinate ⇌ 5-Amino-1-(5-Phospho-D-ribosyl)imidazole-4-carboxamide + Fumarate  (cytosol)
   Genes: SQM_RS16010

3. Phosphoribosylaminoimidazolecarboxamide Formyltransferase, EC 2.1.2.3
   10-Formyltetrahydrofolate + 5-Amino-1-(5-Phospho-D-ribosyl)imidazole-4-carboxamide ⇌ 5-Formamido-1-(5-phospho-D-ribosyl)imidazole-4-carboxamide + 5,6,7,8-Tetrahydrofolate  (cytosol)
   Genes: 1157408.3.1706_12.peg

4. IMP Cyclohydrolase, EC 2.1.2.3, 3.5.4.10
   H2O + IMP ⇌ 5-Formamido-1-(5-phospho-D-ribosyl)imidazole-4-carboxamide  (cytosol)
   Genes: 1157408.3.1706_12.peg

5. Glutamine Phosphoribosyldiphosphate Amidotransferase, EC 2.4.2.14
   L-glutamine + H2O + 5-Phospho-alpha-D-ribose 1-diphosphate → L-glutamate + Diphosphate + 5-Phospho-beta-D-ribosylamine  (cytosol)
   Genes: 1157408.3.1709.peg

6. phosphoribosylglycinamide synthetase, EC 6.3.4.13
   ATP + Glycine + 5-Phospho-beta-D-ribosylamine → ADP + N1-(5-Phospho-D-ribosyl)glycinamide + H+ + phosphate  (cytosol)
   Genes: 1157408.3.1705.peg

7. phosphoribosylglycinamide formyltransferase, irreversible, EC 2.1.2.2
   10-Formyltetrahydrofolate + N1-(5-Phospho-D-ribosyl)glycinamide → N2-Formyl-N1-(5-phospho-D-ribosyl)glycinamide + H+ + 5,6,7,8-Tetrahydrofolate  (cytosol)
   Genes: 1157408.3.1707_3.peg

8. Phosphoribosylformylglycinamidine Synthase, EC 6.3.5.3
   ATP + N2-Formyl-N1-(5-phospho-D-ribosyl)glycinamide + L-glutamine + H2O → ADP + 2-(Formamido)-N1-(5-phospho-D-ribosyl)acetamidine + L-glutamate + H+ + phosphate  (cytosol)
   Genes: 1157408.3.1710_5.peg or 1157408.3.1711_6.peg or 1157408.3.1712_7.peg

9. phosphoribosylaminoimidazole synthase, EC 6.3.3.1
   ATP + 2-(Formamido)-N1-(5-phospho-D-ribosyl)acetamidine → ADP + 5-amino-1-(5-phospho-D-ribosyl)imidazole + 2 H+ + phosphate  (cytosol)
   Genes: 1157408.3.1708_8.peg

10. Phosphoribosylaminoimidazole carboxylase, EC 4.1.1.21
   5-amino-1-(5-phospho-D-ribosyl)imidazole + ATP + Bicarbonate → 5-amino-1-(5-phospho-D-ribosyl)imidazole-4-carboxylate + ADP + H+ + phosphate  (cytosol)
   Genes: 1157408.3.1714_9.peg or 1157408.3.2205_15.peg

11. phosphoribosylaminoimidazolesuccinocarboxamide synthase, EC 6.3.2.6
   5-amino-1-(5-phospho-D-ribosyl)imidazole-4-carboxylate + L-aspartate + ATP → (S)-2-[5-Amino-1-(5-phospho-D-ribosyl)imidazole-4-carboxamido]succinate + ADP + H+ + phosphate  (cytosol)
   Genes: 1157408.3.1713_10.peg

Genes: SQM_RS16010, 1157408.3.1706_12.peg, 1157408.3.1714_9.peg, 1157408.3.2205_15.peg, 1157408.3.1707_3.peg, 1157408.3.1709.peg, 1157408.3.1705.peg, 1157408.3.1708_8.peg, 1157408.3.1713_10.peg, 1157408.3.1710_5.peg, 1157408.3.1711_6.peg, 1157408.3.1712_7.peg

Subsystem: Purine synthesis